# Cardiolipin Biosynthesis CL(i-12:0/a-13:0/i-20:0/18:2(9Z,11Z)) (SMP0049696, PW050604)

Organism: Homo sapiens
Category: Disease

## Reactions
1. NADH + Dihydroxyacetone phosphate + Hydrogen Ion => NAD + Glycerol 3-phosphate; enzyme: Glycerol-3-phosphate dehydrogenase [NAD(+)], cytoplasmic (GPD1)
2. Isododecanoyl-CoA + Glycerol 3-phosphate => Coenzyme A + LPA(i-12:0/0:0); enzyme: Glycerol-3-phosphate acyltransferase 1, mitochondrial (GPAM)
3. LPA(i-12:0/0:0) + Anteisotridecanoyl-CoA => Coenzyme A + PA(i-12:0/a-13:0); enzyme: 1-acyl-sn-glycerol-3-phosphate acyltransferase epsilon (AGPAT5)
4. Cytidine triphosphate + PA(i-12:0/a-13:0) => CDP-DG(i-12:0/a-13:0) + Pyrophosphate; enzyme: Phosphatidate cytidylyltransferase 2 (CDS2); EC 2.7.7.41
5. CDP-DG(i-12:0/a-13:0) + Glycerol 3-phosphate => Cytidine monophosphate + PGP(i-12:0/a-13:0); enzyme: CDP-diacylglycerol--glycerol-3-phosphate 3-phosphatidyltransferase, mitochondrial (PGS1); EC 2.7.8.5
6. Water + PGP(i-12:0/a-13:0) => PG(i-12:0/a-13:0) + Phosphate; enzyme: Phosphatidylglycerophosphatase and protein-tyrosine phosphatase 1 (PTPMT1)
7. CDP-DG(i-20:0/18:2(9Z,11Z)) + PG(i-12:0/a-13:0) => Cytidine monophosphate + CL(i-12:0/a-13:0/i-20:0/18:2(9Z,11Z)); enzyme: Cardiolipin synthase (CRLS1)

## Linked pathways
Glycolysis via Dihydroxyacetone phosphate

## Proteins
Phosphatidate cytidylyltransferase 2 (CDS2, O95674); Cardiolipin synthase (CRLS1, Q9UJA2); CDP-diacylglycerol--glycerol-3-phosphate 3-phosphatidyltransferase, mitochondrial (PGS1, Q32NB8); Glycerol-3-phosphate acyltransferase 1, mitochondrial (GPAM, Q9HCL2); Glycerol-3-phosphate dehydrogenase [NAD(+)], cytoplasmic (GPD1, P21695); Phosphatidylglycerophosphatase and protein-tyrosine phosphatase 1 (PTPMT1, Q8WUK0); 1-acyl-sn-glycerol-3-phosphate acyltransferase epsilon (AGPAT5, Q9NUQ2)

## Metabolites
Anteisotridecanoyl-CoA; CDP-DG(i-12:0/a-13:0); CDP-DG(i-20:0/18:2(9Z,11Z)); CL(i-12:0/a-13:0/i-20:0/18:2(9Z,11Z)); Coenzyme A; Cytidine monophosphate; Cytidine triphosphate; Dihydroxyacetone phosphate; Glycerol 3-phosphate; Hydrogen Ion; Isododecanoyl-CoA; LPA(i-12:0/0:0); NAD; NADH; PA(i-12:0/a-13:0); PG(i-12:0/a-13:0); PGP(i-12:0/a-13:0); Phosphate; Pyrophosphate; Water

## Summary
Cardiolipin (CL) is an important component of the inner mitochondrial membrane where it constitutes about 20% of the total lipid composition. It is essential for the optimal function of numerous enzymes that are involved in mitochondrial energy metabolism. (Wikipedia) Cardiolipin biosynthesis occurs mainly in the mitochondria, but there also exists an alternative synthesis route for CDP-diacylglycerol that takes place in the endoplasmic reticulum. This second route may supplement this pathway. All membrane-localized enzymes are coloured dark green in the image. First, dihydroxyacetone phosphate (or glycerone phosphate) from glycolysis is used by the cytosolic enzyme glycerol-3-phosphate dehydrogenase [NAD(+)] to synthesize sn-glycerol 3-phosphate. Second, the mitochondrial outer membrane enzyme glycerol-3-phosphate acyltransferase esterifies an acyl-group to the sn-1 position of sn-glycerol 3-phosphate to form 1-acyl-sn-glycerol 3-phosphate (lysophosphatidic acid or LPA). Third, the enzyme 1-acyl-sn-glycerol-3-phosphate acyltransferase converts LPA into phosphatidic acid (PA or 1,2-diacyl-sn-glycerol 3-phosphate) by esterifying an acyl-group to the sn-2 position of the glycerol backbone. PA is then transferred to the inner mitochondrial membrane to continue cardiolipin synthesis. Fourth, magnesium-dependent phosphatidate cytidylyltransferase catalyzes the conversion of PA into CDP-diacylglycerol. Fifth, CDP-diacylglycerol--glycerol-3-phosphate 3-phosphatidyltransferase synthesizes phosphatidylglycerophosphate (PGP). Sixth, phosphatidylglycerophosphatase and protein-tyrosine phosphatase dephosphorylates PGP to form phosphatidylglycerol (PG). Last, cardiolipin synthase catalyzes the synthesis of cardiolipin by transferring a phosphatidyl group from a second CDP-diacylglycerol to PG. It requires a divalent metal cation cofactor. Newly synthesized cardiolipins undergo remodeling, a process carried out by the enzyme tafazzin. A mutated tafazzin gene disrupts this post-synthetic remodeling and causes Barth syndrome (BTHS), an X-linked human disease (PMID: 16973164). BTHS patients seem to lack acyl specificity and consequently, many potential cardiolipin species can exist (PMID: 16226238).

## References
PMID 16678169, PMID 21173190, PMID 22409430, PMID 18238778, PMID 16460752, PMID 24549054, PMID 7772607, PMID 14702039, PMID 17974005